One subsystem of iCZ870_CGXII (zhangxinyuya/ecCZ870), a genome-scale metabolic model of an organism or community that the file does not name: 4 reactions and 5 genes.
The model file names no subsystems; reactions are grouped by the subsystem or pathway that their identifiers have in BiGG, VMH, KEGG or MetaCyc, so a group may be only a fragment of its pathway.

- H2O + NADP + Lysopine <-> NADPH + Pyruvate + L-Lysine + H+ in the cytosol. N2-(D-1-carboxylethyl)-L-lysine:NADP+ oxidoreductase (L-lysine-forming) (EC 1.5.1.16), no gene assigned.
- NADH + H+ + Crotonyl-CoA -> NAD + Butyryl-CoA in the cytosol. Butanoyl-CoA:(acceptor) 2,3-oxidoreductase (EC 1.3.1.44), encoded by CEY17_RS06915.
- H2O + NAD + 5-Oxopentanoate -> NADH + 2 H+ + Glutarate in the cytosol. glutarate-semialdehyde:NAD+ oxidoreductase (EC 1.2.1.20), encoded by CEY17_RS00380 or CEY17_RS02740.
- H2O + NAD + 4-Trimethylammoniobutanal -> NADH + 2 H+ + gamma-butyrobetaine in the cytosol. 4-Trimethylammoniobutanal:NAD+ 1-oxidoreductase (EC 1.2.1.3), encoded by CEY17_RS03050 or CEY17_RS13620.

Genes: CEY17_RS06915, CEY17_RS00380, CEY17_RS02740, CEY17_RS03050, CEY17_RS13620

Subsystem: Lysine degradation